A KEGG organism pathway
Organism: Acidovorax carolinensis P3 (Prokaryotes > Bacteria > Betaproteobacteria > Acidovorax)
The steps and any description are KEGG's general ones. This genome's genes are matched to them by orthology.

Reaction sequence 1
Step 1: Catechol => 2-Hydroxymuconate semialdehyde. Catechol + Oxygen <=> 2-Hydroxymuconate semialdehyde (R00816, EC 1.13.11.2). Catalysed by catechol 2,3-dioxygenase: CBP35_17780.
Step 2: 2-Hydroxymuconate semialdehyde => 2-Hydroxymuconate. 2-Hydroxymuconate semialdehyde + NAD+ + H2O <=> 2-Hydroxymuconate + NADH + H+ (R02762, EC 1.2.1.85). Catalysed by aminomuconate-semialdehyde/2-hydroxymuconate-6-semialdehyde dehydrogenase: CBP35_17760.
Step 3: 2-Hydroxymuconate <=> gamma-Oxalocrotonate (R03966, EC 5.3.2.6). Catalysed by 4-oxalocrotonate tautomerase: CBP35_01150, CBP35_17725.
Step 4: gamma-Oxalocrotonate => 2-Hydroxy-2,4-pentadienoate. gamma-Oxalocrotonate <=> 2-Hydroxy-2,4-pentadienoate + CO2 (R02602, EC 4.1.1.77). Catalysed by 2-oxo-3-hexenedioate decarboxylase: CBP35_17735.
* Alternative to steps 2-4: 2-Hydroxymuconate semialdehyde => 2-Hydroxy-2,4-pentadienoate. 2-Hydroxy-2,4-pentadienoate + Formate <=> 2-Hydroxymuconate semialdehyde + H2O (R02604, EC 3.7.1.9). Catalysed by 2-hydroxymuconate-semialdehyde hydrolase: CBP35_13025, CBP35_17755.
Step 5: 2-Hydroxy-2,4-pentadienoate => 4-Hydroxy-2-oxopentanoate. 2-Hydroxy-2,4-pentadienoate + H2O <=> 4-Hydroxy-2-oxopentanoate (R02601, EC 4.2.1.80). Catalysed by 2-keto-4-pentenoate hydratase: CBP35_08755, CBP35_13065; 2-oxopent-4-enoate/cis-2-oxohex-4-enoate hydratase: CBP35_17750.
Step 6: 4-Hydroxy-2-oxopentanoate => Pyruvate + Acetaldehyde. Acetaldehyde + Pyruvate <=> 4-Hydroxy-2-oxopentanoate (R00750, EC 4.1.3.39). Catalysed by 4-hydroxy 2-oxovalerate aldolase: CBP35_08740, CBP35_13075; 4-hydroxy-2-oxovalerate/4-hydroxy-2-oxohexanoate aldolase: CBP35_17740.
Step 7: Acetaldehyde <=> Acetyl-CoA. Acetaldehyde + CoA + NAD+ <=> Acetyl-CoA + NADH + H+ (R00228, EC 1.2.1.10). Catalysed by acetaldehyde dehydrogenase: CBP35_08745, CBP35_13070; acetaldehyde/propanal dehydrogenase: CBP35_17745.
Step 8: New starting compound: 4-Methylcatechol => 2-Hydroxy-5-methyl-cis,cis-muconic semialdehyde. 4-Methylcatechol + Oxygen <=> 2-Hydroxy-5-methyl-cis,cis-muconic semialdehyde (R05295, EC 1.13.11.2). Catalysed by catechol 2,3-dioxygenase: CBP35_17780.
Step 9: 2-Hydroxy-5-methyl-cis,cis-muconic semialdehyde => 2-Hydroxy-5-methyl-cis,cis-muconate. 2-Hydroxy-5-methyl-cis,cis-muconic semialdehyde + NAD+ + H2O <=> 2-Hydroxy-5-methyl-cis,cis-muconate + NADH + H+ (R05353, EC 1.2.1.85). Catalysed by aminomuconate-semialdehyde/2-hydroxymuconate-6-semialdehyde dehydrogenase: CBP35_17760.
Step 10: 2-Hydroxy-5-methyl-cis,cis-muconate <=> 2-Oxo-5-methyl-cis-muconate (R05389, EC 5.3.2.6). Catalysed by 4-oxalocrotonate tautomerase: CBP35_01150, CBP35_17725.
Step 11: 2-Oxo-5-methyl-cis-muconate => 2-Hydroxy-cis-hex-2,4-dienoate. 2-Oxo-5-methyl-cis-muconate <=> 2-Hydroxy-cis-hex-2,4-dienoate + CO2 (R05374, EC 4.1.1.77). Catalysed by 2-oxo-3-hexenedioate decarboxylase: CBP35_17735.
* Alternative to steps 9-11: 2-Hydroxy-5-methyl-cis,cis-muconic semialdehyde => 2-Hydroxy-cis-hex-2,4-dienoate. 2-Hydroxy-5-methyl-cis,cis-muconic semialdehyde + H2O <=> Formate + 2-Hydroxy-cis-hex-2,4-dienoate (R05865, EC 3.7.1.9). Catalysed by 2-hydroxymuconate-semialdehyde hydrolase: CBP35_13025, CBP35_17755.
Step 12: 2-Hydroxy-cis-hex-2,4-dienoate => 4-Hydroxy-2-oxohexanoic acid. 2-Hydroxy-cis-hex-2,4-dienoate + H2O <=> 4-Hydroxy-2-oxohexanoic acid (R05864, EC 4.2.1.132). Catalysed by 2-oxopent-4-enoate/cis-2-oxohex-4-enoate hydratase: CBP35_17750.
Step 13: 4-Hydroxy-2-oxohexanoic acid => Pyruvate + Propanal. Propanal + Pyruvate <=> 4-Hydroxy-2-oxohexanoic acid (R05298, EC 4.1.3.43). Catalysed by 4-hydroxy-2-oxovalerate/4-hydroxy-2-oxohexanoate aldolase: CBP35_17740.
Step 14: Propanal => Propanoyl-CoA. Propanal + NAD+ + CoA <=> Propanoyl-CoA + NADH + H+ (R09097, EC 1.2.1.87). Catalysed by acetaldehyde/propanal dehydrogenase: CBP35_17745.

Reaction sequence 2
Step 1: Catechol => cis,cis-Muconate. Catechol + Oxygen <=> cis,cis-Muconate (R00817, EC 1.13.11.1). Catalysed by catechol 1,2-dioxygenase: CBP35_10580.
Step 2: cis,cis-Muconate <=> (S)-5-Oxo-2,5-dihydrofuran-2-acetate (R06989, EC 5.5.1.1). Catalysed by muconate cycloisomerase: CBP35_02240, CBP35_10565.
Step 3: (S)-5-Oxo-2,5-dihydrofuran-2-acetate <=> 2-Oxo-2,3-dihydrofuran-5-acetate (R06990, EC 5.3.3.4). Catalysed by muconolactone D-isomerase: CBP35_10570.
Step 4: 2-Oxo-2,3-dihydrofuran-5-acetate => 3-Oxoadipate. 2-Oxo-2,3-dihydrofuran-5-acetate + H2O <=> 3-Oxoadipate (R02991, EC 3.1.1.24). Catalysed by 3-oxoadipate enol-lactonase: CBP35_14625.

Reaction sequence 3
Step 1: Benzene => Phenol. Benzene + Oxygen + NADH + H+ <=> Phenol + NAD+ + H2O (R10042, EC 1.14.13.244). Catalysed by phenol/toluene 2-monooxygenase (NADH) P3/A3: CBP35_17800; phenol/toluene 2-monooxygenase (NADH) P1/A1: CBP35_17810; phenol/toluene 2-monooxygenase (NADH) P2/A2: CBP35_17805; phenol/toluene 2-monooxygenase (NADH) P4/A4: CBP35_17795; phenol/toluene 2-monooxygenase (NADH) P5/A5: CBP35_17790; phenol/toluene 2-monooxygenase (NADH) P0/A0: CBP35_17815.
Step 2: Phenol => Catechol. Phenol + Oxygen + NADH + H+ <=> Catechol + NAD+ + H2O (R10043, EC 1.14.13.244). Catalysed by phenol/toluene 2-monooxygenase (NADH) P3/A3: CBP35_17800; phenol/toluene 2-monooxygenase (NADH) P1/A1: CBP35_17810; phenol/toluene 2-monooxygenase (NADH) P2/A2: CBP35_17805; phenol/toluene 2-monooxygenase (NADH) P4/A4: CBP35_17795; phenol/toluene 2-monooxygenase (NADH) P5/A5: CBP35_17790; phenol/toluene 2-monooxygenase (NADH) P0/A0: CBP35_17815.

Reaction sequence 4 (genes listed for only part of it)
Step 1: Cyclohexane-1-carboxylate => Cyclohexane-1-carbonyl-CoA. Reaction R05620. No gene is listed for this step.
Step 2: Cyclohexane-1-carbonyl-CoA => Cyclohex-1-ene-1-carbonyl-CoA. Cyclohexane-1-carbonyl-CoA + Acceptor <=> Cyclohex-1-ene-1-carbonyl-CoA + Reduced acceptor (R05619, EC 1.3.-.-). Catalysed by cyclohexanecarboxyl-CoA dehydrogenase: CBP35_18125.
Step 3: Cyclohex-1-ene-1-carbonyl-CoA => 2-Hydroxycyclohexane-1-carbonyl-CoA. Reaction R05600. No gene is listed for this step.
Step 4: 2-Hydroxycyclohexane-1-carbonyl-CoA => 2-Oxocyclohexane-1-carbonyl-CoA. 2-Hydroxycyclohexane-1-carbonyl-CoA + NAD+ <=> 2-Oxocyclohexane-1-carbonyl-CoA + NADH + H+ (R05582, EC 1.1.1.-). Catalysed by 2-hydroxycyclohexanecarboxyl-CoA dehydrogenase: CBP35_18115.
Step 5: 2-Oxocyclohexane-1-carbonyl-CoA => Pimeloyl-CoA. 2-Oxocyclohexane-1-carbonyl-CoA + H2O <=> Pimeloyl-CoA (R05592, EC 3.1.2.-). Catalysed by 2-ketocyclohexanecarboxyl-CoA hydrolase: CBP35_18120.

Further reactions
* Cyclohexane-1-carboxylate => trans-4-Hydroxycyclohexanecarboxylate. Cyclohexane-1-carboxylate + 2 Reduced ferredoxin + Oxygen + 2 H+ <=> trans-4-Hydroxycyclohexanecarboxylate + 2 Oxidized ferredoxin + H2O (R13327, EC 1.14.15.40). Catalysed by 3-phenylpropionate/trans-cinnamate dioxygenase ferredoxin reductase component: CBP35_13050, CBP35_20265; ferredoxin, 2Fe-2S: CBP35_08830.
* 3-Oxoadipate => 3-Oxoadipyl-CoA. Succinyl-CoA + 3-Oxoadipate <=> Succinate + 3-Oxoadipyl-CoA (R02990, EC 2.8.3.6). Catalysed by 3-oxoadipate CoA-transferase, beta subunit: CBP35_14635.
* 3-Oxoadipyl-CoA => Succinyl-CoA + Acetyl-CoA. Succinyl-CoA + Acetyl-CoA <=> CoA + 3-Oxoadipyl-CoA (R00829, EC 2.3.1.16, 2.3.1.174). Catalysed by acetyl-CoA acyltransferase: CBP35_07360, CBP35_15800, CBP35_18225; 3-oxoadipyl-CoA thiolase: CBP35_14630.
* 2-Carboxy-2,5-dihydro-5-oxofuran-2-acetate <=> 2-Oxo-2,3-dihydrofuran-5-acetate. 2-Carboxy-2,5-dihydro-5-oxofuran-2-acetate <=> 2-Oxo-2,3-dihydrofuran-5-acetate + CO2 (R03470, EC 4.1.1.44). Catalysed by 4-carboxymuconolactone decarboxylase: CBP35_08395.
* 3,4-Dihydroxybenzoate => 4-Carboxy-2-hydroxymuconate semialdehyde. 3,4-Dihydroxybenzoate + Oxygen <=> 4-Carboxy-2-hydroxymuconate semialdehyde (R01632, EC 1.13.11.8). Catalysed by protocatechuate 4,5-dioxygenase, alpha chain: CBP35_13245, CBP35_20360; protocatechuate 4,5-dioxygenase, beta chain: CBP35_20365.
* Parapyruvate => Pyruvate. Parapyruvate <=> 2 Pyruvate (R00008, EC 4.1.3.17). Catalysed by 4-hydroxy-4-methyl-2-oxoglutarate aldolase: CBP35_13260, CBP35_20345.
* Pimeloyl-CoA => 6-Carboxyhex-2-enoyl-CoA. Pimeloyl-CoA + NAD+ <=> 6-Carboxyhex-2-enoyl-CoA + NADH + H+ (R05311, EC 1.3.1.62). Catalysed by pimeloyl-CoA dehydrogenase large subunit: CBP35_15305; pimeloyl-CoA dehydrogenase small subunit: CBP35_15300.
* 3-Hydroxypimeloyl-CoA => 3-Oxopimeloyl-CoA. 3-Hydroxypimeloyl-CoA + NAD+ <=> 3-Oxopimeloyl-CoA + NADH + H+ (R05305, EC 1.1.1.35). Catalysed by 3-hydroxyacyl-CoA dehydrogenase: CBP35_07355, CBP35_15810.
* 3-Oxopimeloyl-CoA => Glutaryl-CoA. 3-Oxopimeloyl-CoA + CoA <=> Glutaryl-CoA + Acetyl-CoA (R05586, EC 2.3.1.16). Catalysed by acetyl-CoA acyltransferase: CBP35_07360, CBP35_15800, CBP35_18225.
* Glutaryl-CoA => Crotonoyl-CoA. Glutaryl-CoA + Electron-transferring flavoprotein <=> Crotonoyl-CoA + Reduced electron-transferring flavoprotein + CO2 (R02488, EC 1.3.8.6). Catalysed by glutaryl-CoA dehydrogenase: CBP35_13545.
* Crotonoyl-CoA => (S)-3-Hydroxybutanoyl-CoA. (S)-3-Hydroxybutanoyl-CoA <=> Crotonoyl-CoA + H2O (R03026, EC 4.2.1.17). Catalysed by enoyl-CoA hydratase: CBP35_14890.
* (S)-3-Hydroxybutanoyl-CoA => Acetoacetyl-CoA. (S)-3-Hydroxybutanoyl-CoA + NADP+ <=> Acetoacetyl-CoA + NADPH + H+ (R01976, EC 1.1.1.157). Catalysed by 3-hydroxybutyryl-CoA dehydrogenase: CBP35_02715, CBP35_07540, CBP35_16380.
* Acetoacetyl-CoA => Acetyl-CoA. 2 Acetyl-CoA <=> CoA + Acetoacetyl-CoA (R00238, EC 2.3.1.16, 2.3.1.9). Catalysed by acetyl-CoA C-acetyltransferase: CBP35_07360, CBP35_02630, CBP35_06465, CBP35_08280, CBP35_09630, CBP35_18325, CBP35_18805; acetyl-CoA acyltransferase: CBP35_07360, CBP35_15800, CBP35_18225.
* 2-Hydroxy-2-hydropyrone-4,6-dicarboxylate => 2-Pyrone-4,6-dicarboxylate. 2-Hydroxy-2-hydropyrone-4,6-dicarboxylate + NAD+ <=> 2-Pyrone-4,6-dicarboxylate + NADH + H+ (R04278, EC 1.1.1.312). Catalysed by 2-hydroxy-4-carboxymuconate semialdehyde hemiacetal dehydrogenase: CBP35_20370.
* 2-Pyrone-4,6-dicarboxylate => (1E)-4-Oxobut-1-ene-1,2,4-tricarboxylate. 2-Pyrone-4,6-dicarboxylate + H2O <=> (1E)-4-Oxobut-1-ene-1,2,4-tricarboxylate (R04277, EC 3.1.1.57). Catalysed by 2-pyrone-4,6-dicarboxylate lactonase: CBP35_13250, CBP35_20355.
* (1E)-4-Oxobut-1-ene-1,2,4-tricarboxylate => 4-Carboxy-4-hydroxy-2-oxoadipate. 4-Carboxy-4-hydroxy-2-oxoadipate <=> (1E)-4-Oxobut-1-ene-1,2,4-tricarboxylate + H2O (R04478, EC 4.2.1.83). Catalysed by 4-oxalmesaconate hydratase: CBP35_13265, CBP35_20340.
* 4-Carboxy-4-hydroxy-2-oxoadipate <=> Oxaloacetate + Pyruvate (R00350, EC 4.1.3.17). Catalysed by 4-hydroxy-4-methyl-2-oxoglutarate aldolase: CBP35_13260, CBP35_20345.
* (1E)-4-Oxobut-1-ene-1,2,4-tricarboxylate <=> (1E,3E)-4-Hydroxybuta-1,3-diene-1,2,4-tricarboxylate (R07839, EC 5.3.2.8). Catalysed by 4-oxalomesaconate tautomerase: CBP35_13270.
* 2-Hydroxy-2-hydropyrone-4,6-dicarboxylate => 2-Pyrone-4,6-dicarboxylate. 2-Hydroxy-2-hydropyrone-4,6-dicarboxylate + NADP+ <=> 2-Pyrone-4,6-dicarboxylate + NADPH + H+ (R04279, EC 1.1.1.312). Catalysed by 2-hydroxy-4-carboxymuconate semialdehyde hemiacetal dehydrogenase: CBP35_20370.
* 3-Sulfocatechol => 2-Hydroxymuconate. 3-Sulfocatechol + Oxygen + H2O <=> 2-Hydroxymuconate + Sulfite (R07795, EC 1.13.11.2). Catalysed by catechol 2,3-dioxygenase: CBP35_17780.

Name of this pathway: Benzoate degradation - Acidovorax carolinensis P3
KEGG pathway acis00362
Class: Metabolism > Xenobiotics biodegradation and metabolism

Modules complete in this genome
* Benzene degradation, benzene => catechol (M00548)
* Catechol ortho-cleavage, catechol => 3-oxoadipate (M00568)
* Catechol meta-cleavage, catechol => acetyl-CoA / 4-methylcatechol => propanoyl-CoA (M00569)
